B_producta (DriesClose/Validation-PaRMMoSaHN): 3-chlorocatechol degradation II (ortho)
Organism: an organism or community that the file does not name
3 reactions and 1 gene.

reaction | equation | compartment | EC | gene rule | PMID
rxn02141_c0: 3-oxoadipate:NAD+ oxidoreductase | H+ + NADH + Maleylacetate => NAD + 3-Oxoadipate | cytosol | 1.3.1.32 | OCPOBL_13455 | -
rxn02142_c0: 3-oxoadipate:NADP+ oxidoreductase | H+ + NADPH + Maleylacetate => NADP + 3-Oxoadipate | cytosol | 1.3.1.32 | OCPOBL_13455 | -
rxn16086_c0: maleylacetate reductase | H+ + NADH + 5-Methylmaleylacetate => NAD + 2-Methyl-3-oxoadipate | cytosol | 1.3.1.32 | OCPOBL_13455 | -